Caprolactam degradation in Agrobacterium radiobacter (strain K84 / ATCC BAA-868)
Subsystem of Path2Models BMID000000141141, a genome-scale metabolic model of Agrobacterium radiobacter (strain K84 / ATCC BAA-868). It holds 4 reactions and 13 genes.
The model assigns no subsystems; reactions are grouped by the KEGG pathway of their KEGG reaction, so a group may be only a fragment of its pathway. Arrows are two-way because the pipeline did not curate directions.

reaction | equation | compartment | EC | gene rule | PMID
MNXR60329_i: (3S)-3-hydroxyacyl-CoA hydro-lyase | H2O + 2,3-didehydroadipoyl-CoA ⇌ 3-hydroxyadipyl-CoA | intracellular | 4.2.1.17 | Arad_0598 or Arad_0836 or Arad_0816 | -
MNXR60328_i: (S)-3-hydroxyacyl-CoA:NAD+ oxidoreductase | H(+) + NADH(2-) + 3-oxoadipyl-CoA(5-) ⇌ 3-hydroxyadipyl-CoA + NAD(+) | intracellular | 1.1.1.157, 1.1.1.35 | Arad_4195 or Arad_8405 or Arad_0816 or MetaCyc_GHU8_4961_MONOMER or MetaCyc_GHU8_5617_MONOMER or MetaCyc_GHU8_2770_MONOMER or MetaCyc_GHU8_3247_MONOMER | -
MNXR6968_i: 6-oxohexanoate:NADP oxidoreductase | H2O + NADP(+) + 6-oxohexanoate ⇌ 2 H(+) + adipate(2-) + NADPH | intracellular | 1.2.1.4, 1.2.1.63 | Arad_4081 | -
MNXR15422_i: epsilon-Caprolactone lactonohydrolase | H2O + hexano-6-lactone ⇌ H(+) + 6-hydroxyhexanoate | intracellular | 3.1.1.-, 3.1.1.17 | Arad_0839 or Arad_8419 or Arad_9676 | -